De Novo Triacylglycerol Biosynthesis TG(a-25:0/i-18:0/i-24:0) (SMP0039460, PW040364)

Organism: Homo sapiens
Category: Metabolic

Summary
A triglyceride (TG, triacylglycerol, TAG, or triacylglyceride) is an ester derived from glycerol and three fatty acids. Triglycerides are the main constituents of body fat in humans and other animals, as well as vegetable fat. They are also present in the blood to enable the bidirectional transference of adipose fat and blood glucose from the liver, and are a major component of human skin oils. (Wikipedia) De novo biosynthesis of triglycerides is also known as the phosphatidic acid pathway, and it is mainly associated with the liver and adipose tissue. All membrane-localized enzymes are coloured dark green in the image. First, dihydroxyacetone phosphate (or glycerone phosphate) from glycolysis is used by the cytosolic enzyme glycerol-3-phosphate dehydrogenase [NAD(+)] to synthesize sn-glycerol 3-phosphate. Second, the mitochondrial outer membrane enzyme glycerol-3-phosphate acyltransferase esterifies an acyl-group to the sn-1 position of sn-glycerol 3-phosphate to form 1-acyl-sn-glycerol 3-phosphate (lysophosphatidic acid or LPA). The next three steps are localized to the endoplasmic reticulum membrane. The enzyme 1-acyl-sn-glycerol-3-phosphate acyltransferase converts LPA into phosphatidic acid (1,2-diacyl-sn-glycerol 3-phosphate) by esterifying an acyl-group to the sn-2 position of the glycerol backbone. Next, magnesium-dependent phosphatidate phosphatase catalyzes the conversion of phosphatidic acid into diacylglycerol. Last, the enzyme diacylglycerol O-acyltransferase synthesizes triacylglycerol from diacylglycerol and a fatty acyl-CoA.

Proteins
Glycerol-3-phosphate acyltransferase 1, mitochondrial (GPAM, Q9HCL2); Glycerol-3-phosphate dehydrogenase [NAD(+)], cytoplasmic (GPD1, P21695); 1-acyl-sn-glycerol-3-phosphate acyltransferase alpha (AGPAT1, Q99943); Diacylglycerol O-acyltransferase 1 (DGAT1, O75907); Phosphatidate phosphatase LPIN1 (LPIN1, Q14693)

Metabolites
Anteisopentacosanoyl-CoA; Coenzyme A; DG(a-25:0/i-18:0/0:0); Dihydroxyacetone phosphate; Glycerol 3-phosphate; Hydrogen Ion; Isooctadecanoyl-CoA; Isotetracosanoyl-CoA; LPA(a-25:0/0:0); NAD; NADH; PA(a-25:0/i-18:0); Phosphate; TG(a-25:0/i-18:0/i-24:0); Water

Reactions
1. NADH + Dihydroxyacetone phosphate + Hydrogen Ion => NAD + Glycerol 3-phosphate; catalysed by Glycerol-3-phosphate dehydrogenase [NAD(+)], cytoplasmic (GPD1)
2. Anteisopentacosanoyl-CoA + Glycerol 3-phosphate => Coenzyme A + LPA(a-25:0/0:0); catalysed by Glycerol-3-phosphate acyltransferase 1, mitochondrial (GPAM)
3. LPA(a-25:0/0:0) + Isooctadecanoyl-CoA => Coenzyme A + PA(a-25:0/i-18:0); catalysed by 1-acyl-sn-glycerol-3-phosphate acyltransferase alpha (AGPAT1)
4. PA(a-25:0/i-18:0) + Water => DG(a-25:0/i-18:0/0:0) + Phosphate; catalysed by Phosphatidate phosphatase LPIN1 (LPIN1)
5. Isotetracosanoyl-CoA + DG(a-25:0/i-18:0/0:0) => Coenzyme A + TG(a-25:0/i-18:0/i-24:0); catalysed by Diacylglycerol O-acyltransferase 1 (DGAT1)

Linked pathways
Glycolysis via Dihydroxyacetone phosphate

References
PMID 18238778, PMID 21873652, PMID 16214399, PMID 8944226, PMID 24549054, PMID 7772607, PMID 14702039, PMID 17974005